Cardiolipin Biosynthesis CL(i-12:0/i-24:0/18:2(9Z,11Z)/i-22:0) (SMP0054632, PW055540)

Organism: Homo sapiens
Category: Metabolite Pathway / Disease

Description:
Cardiolipin (CL) is an important component of the inner mitochondrial membrane where it constitutes about 20% of the total lipid composition. It is essential for the optimal function of numerous enzymes that are involved in mitochondrial energy metabolism. (Wikipedia) Cardiolipin biosynthesis occurs mainly in the mitochondria, but there also exists an alternative synthesis route for CDP-diacylglycerol that takes place in the endoplasmic reticulum. This second route may supplement this pathway. All membrane-localized enzymes are coloured dark green in the image. First, dihydroxyacetone phosphate (or glycerone phosphate) from glycolysis is used by the cytosolic enzyme glycerol-3-phosphate dehydrogenase [NAD(+)] to synthesize sn-glycerol 3-phosphate. Second, the mitochondrial outer membrane enzyme glycerol-3-phosphate acyltransferase esterifies an acyl-group to the sn-1 position of sn-glycerol 3-phosphate to form 1-acyl-sn-glycerol 3-phosphate (lysophosphatidic acid or LPA). Third, the enzyme 1-acyl-sn-glycerol-3-phosphate acyltransferase converts LPA into phosphatidic acid (PA or 1,2-diacyl-sn-glycerol 3-phosphate) by esterifying an acyl-group to the sn-2 position of the glycerol backbone. PA is then transferred to the inner mitochondrial membrane to continue cardiolipin synthesis. Fourth, magnesium-dependent phosphatidate cytidylyltransferase catalyzes the conversion of PA into CDP-diacylglycerol. Fifth, CDP-diacylglycerol--glycerol-3-phosphate 3-phosphatidyltransferase synthesizes phosphatidylglycerophosphate (PGP). Sixth, phosphatidylglycerophosphatase and protein-tyrosine phosphatase dephosphorylates PGP to form phosphatidylglycerol (PG). Last, cardiolipin synthase catalyzes the synthesis of cardiolipin by transferring a phosphatidyl group from a second CDP-diacylglycerol to PG. It requires a divalent metal cation cofactor. Newly synthesized cardiolipins undergo remodeling, a process carried out by the enzyme tafazzin. A mutated tafazzin gene disrupts this post-synthetic remodeling and causes Barth syndrome (BTHS), an X-linked human disease (PMID: 16973164). BTHS patients seem to lack acyl specificity and consequently, many potential cardiolipin species can exist (PMID: 16226238).

Steps:
1. NADH + Dihydroxyacetone phosphate + Hydrogen Ion => NAD + Glycerol 3-phosphate; catalyst: Glycerol-3-phosphate dehydrogenase [NAD(+)], cytoplasmic (GPD1)
2. Isododecanoyl-CoA + Glycerol 3-phosphate => Coenzyme A + LPA(i-12:0/0:0); catalyst: Glycerol-3-phosphate acyltransferase 1, mitochondrial (GPAM)
3. LPA(i-12:0/0:0) + Isotetracosanoyl-CoA => Coenzyme A + PA(i-12:0/i-24:0); catalyst: 1-acyl-sn-glycerol-3-phosphate acyltransferase epsilon (AGPAT5)
4. PA(i-12:0/i-24:0) + Cytidine triphosphate => CDP-DG(i-12:0/i-24:0) + Pyrophosphate; catalyst: Phosphatidate cytidylyltransferase 2 (CDS2); EC 2.7.7.41
5. CDP-DG(i-12:0/i-24:0) + Glycerol 3-phosphate => Cytidine monophosphate + PGP(i-12:0/i-24:0); catalyst: CDP-diacylglycerol--glycerol-3-phosphate 3-phosphatidyltransferase, mitochondrial (PGS1); EC 2.7.8.5
6. Water + PGP(i-12:0/i-24:0) => PG(i-12:0/i-24:0) + Phosphate; catalyst: Phosphatidylglycerophosphatase and protein-tyrosine phosphatase 1 (PTPMT1)
7. PG(i-12:0/i-24:0) + CDP-DG(18:2(9Z,11Z)/i-22:0) => Cytidine monophosphate + CL(i-12:0/i-24:0/18:2(9Z,11Z)/i-22:0); catalyst: Cardiolipin synthase (CRLS1)

Linked pathways:
Glycolysis via Dihydroxyacetone phosphate

Proteins:
Phosphatidate cytidylyltransferase 2 (CDS2, O95674); Cardiolipin synthase (CRLS1, Q9UJA2); CDP-diacylglycerol--glycerol-3-phosphate 3-phosphatidyltransferase, mitochondrial (PGS1, Q32NB8); Glycerol-3-phosphate acyltransferase 1, mitochondrial (GPAM, Q9HCL2); Glycerol-3-phosphate dehydrogenase [NAD(+)], cytoplasmic (GPD1, P21695); Phosphatidylglycerophosphatase and protein-tyrosine phosphatase 1 (PTPMT1, Q8WUK0); 1-acyl-sn-glycerol-3-phosphate acyltransferase epsilon (AGPAT5, Q9NUQ2)

Metabolites:
CDP-DG(18:2(9Z,11Z)/i-22:0); CDP-DG(i-12:0/i-24:0); CL(i-12:0/i-24:0/18:2(9Z,11Z)/i-22:0); Coenzyme A; Cytidine monophosphate; Cytidine triphosphate; Dihydroxyacetone phosphate; Glycerol 3-phosphate; Hydrogen Ion; Isododecanoyl-CoA; Isotetracosanoyl-CoA; LPA(i-12:0/0:0); NAD; NADH; PA(i-12:0/i-24:0); PG(i-12:0/i-24:0); PGP(i-12:0/i-24:0); Phosphate; Pyrophosphate; Water

References:
PMID 16678169, PMID 21173190, PMID 22409430, PMID 18238778, PMID 16460752, PMID 24549054, PMID 7772607, PMID 14702039, PMID 17974005